One subsystem of iJN746 (mtefagh/sparseQFCA.jl), a genome-scale metabolic model of Pseudomonas putida KT2440: 3 reactions and 124 genes.
The model file names no subsystems; reactions are grouped by the subsystem or pathway that their identifiers have in BiGG, VMH, KEGG or MetaCyc, so a group may be only a fragment of its pathway.

reaction | equation | compartment | EC | gene rule | PMID
3-oxoacyl-[acyl-carrier-protein] reductase (n-C14:0) | 6.66134e-16 2-Hydroxy-3-oxopropanoate [cytosol] + 8.69404 3,4-dihydroxybenzaldehyde [cytosol] + 197.053 C'-(3-Indolyl)-glycerol 3-phosphate [cytosol] + 2.95586e-12 3-Methyl-2-oxobutanoate [cytosol] + 53.6336 4-Hydroxybenzaldehyde [cytosol] + 15.4558 2-Oxoglutarate [cytosol] + 8.74242 ATP C10H12N5O13P3 [cytosol] + 1.11765e-18 CoA [cytosol] + Dodecanoyl-ACP (n-C12:0ACP) [cytosol] + 1.17684e-14 D-Erythrose 4-phosphate [cytosol] + 1.22269 FADH2 [cytosol] + 1.22269 Fumarate [cytosol] + 2436.59 H2O [cytosol] + 5.55829e-13 Tetrahydropteroyltri L glutamate C24H34N8O12 [cytosol] + Malonyl-[acyl-carrier protein] [cytosol] + 51.2176 NAD+ [cytosol] + 2192.74 NADP+ [cytosol] + 11.11 O2 [cytosol] + 3.08011e-19 O-Phospho-L-homoserine [cytosol] + 26.6487 5-Phospho-alpha-D-ribose 1-diphosphate [cytosol] + 8.80381e-17 Ubiquinone-8 [cytosol] + 1.31568 L-Serine [cytosol] + 2342.07 Succinic semialdehyde [cytosol] + 7.45351 Taurine C2H7NO3S [extracellular space] + 2.87841e-17 Trans-Dec-2-enoyl-[acyl-carrier protein] [cytosol] + 50.6254 L-Threonine [cytosol] + 2.63803e-17 L-Threonine [periplasm] + 4.14376 Toluene [cytosol] + 148.308 Oxidized thioredoxin [cytosol] + 15.4558 L-Tyrosine [cytosol] + 0.025057 UDP C9H11N2O12P2 [cytosol] + 26.6487 Uracil [cytosol] + 20.549 Urocanate C6H5N2O2 [cytosol] + 15.3455 Urea CH4N2O [cytosol] + 2.40911e-16 L-Valine [extracellular space] + 8.74242 L-Valine [periplasm] + 2.84217e-14 Vanillin [cytosol] + 74.1323 Vanillin [extracellular space] + 6.96622 Vanillate [cytosol] + 115.485 Vanillate [extracellular space] + 2.09613e-16 Xanthosine [cytosol] + 1.17684e-14 D-Xylulose 5-phosphate [cytosol] ⇌ 17.2903 2-Oxobutanoate [cytosol] + 15.6603 3,4-Dihydroxybenzoate [cytosol] + 15.4558 3-(4-Hydroxyphenyl)pyruvate [cytosol] + (R)-3-Hydroxytetradecanoyl-[acyl-carrier protein] [cytosol] + 53.6336 4-Hydroxybenzoate [cytosol] + 20.549 4-Imidazolone-5-propanoate [cytosol] + ACP [cytosol] + 33.3351 Acetaldehyde [cytosol] + 8.74242 ADP C10H12N5O10P2 [cytosol] + 4.14376 Benzyl alcohol [cytosol] + 2.87841e-17 Cis-dec-3-enoyl-[acyl-carrier protein] (n-C10:1) [cytosol] + 16.3455 CO2 [cytosol] + 0.025057 DUDP C9H11N2O11P2 [cytosol] + 1.17684e-14 D-Fructose 6-phosphate [cytosol] + 1.22269 FAD [cytosol] + 6.96622 Formaldehyde [cytosol] + 197.053 Glyceraldehyde 3-phosphate [cytosol] + 15.4558 L-Glutamate [cytosol] + 33.3351 Glycine [cytosol] + 6.66134e-16 (R)-Glycerate [cytosol] + 4625.41 H+ [cytosol] + 195.737 Indole [cytosol] + 51.2176 NADH [cytosol] + 2192.74 NADPH [cytosol] + 47.9813 Ammonium [cytosol] + 8.74242 Phosphate [cytosol] + 26.6487 Diphosphate [cytosol] + 8.80381e-17 Ubiquinol-8 [cytosol] + 2.09613e-16 D-Ribose [cytosol] + 2343.3 Succinate [cytosol] + 1.11765e-18 Succinyl-CoA [cytosol] + 7.45351 Taurine C2H7NO3S [periplasm] + 148.308 Reduced thioredoxin [cytosol] + 1.31568 L-Tryptophan [cytosol] + 26.6487 UMP C9H11N2O9P [cytosol] + 8.74242 L-Valine [cytosol] + 74.1323 Vanillin [periplasm] + 115.485 Vanillate [periplasm] + 2.09613e-16 Xanthine [cytosol] | several | 1.1.1.100, 2.3.1.-, 2.3.1.85 | PP_1914 and PP_4175 and PP_1177 and PP_1179 and PP_0213 and PP_4190 and PP_4191 and PP_4192 and PP_4193 and PP_4190 and PP_4191 and PP_4192 and PP_4193 and PP_4185 and PP_4186 and PP_4174 and PP_0234 and PP_0321 and PP_5149 and PP_1471 and PP_1137 and PP_1138 and PP_1139 and PP_1140 and PP_1141 and PP_4965 and PP_5069 and PP_0083 and PP_0082 and PP_4299 and PP_3590 and PP_0746 and PP_5033 and PP_2843 and PP_2844 and PP_2845 and PP_3511 and PP_4863 and PP_4864 and PP_4865 and PP_4866 and PP_4867 and PP_3739 and PP_3739 and PP_3357 and PP_3357 and PP_3357 and PP_3736 and PP_3737 and pWW0_129 and pWW0_130 and PP_2460 | -
3-hydroxyacyl-[acyl-carrier-protein] dehydratase (n-C14:0) | 1.02052e-12 1-dodecanoyl-sn-glycerol 3-phosphate [cytosol] + 8.88178e-16 1-octadecanoyl-sn-glycerol 3-phosphate [cytosol] + 1.55431e-15 2-Hydroxy-3-oxopropanoate [cytosol] + 0.565651 3,4-dihydroxybenzaldehyde [cytosol] + 0.666667 (R)-3-hydroxy-cis-myristol-7-eoyl-[acyl-carrier protein] [cytosol] + (R)-3-Hydroxytetradecanoyl-[acyl-carrier protein] [cytosol] + 153.947 C'-(3-Indolyl)-glycerol 3-phosphate [cytosol] + 858.037 3-Methyl-2-oxobutanoate [cytosol] + 0.0144928 (S)-3-Methyl-2-oxopentanoate [cytosol] + 1.11022e-16 3-oxo-cis-palm-9-eoyl-[acyl-carrier protein] [cytosol] + 8.88178e-16 4-(cytidine 5'-diphospho)-2-C-methyl-D-erythritol [cytosol] + 103.056 4-Hydroxybenzaldehyde [cytosol] + 0.00934579 4-Methyl-2-oxopentanoate [cytosol] + 1.5 5-Amino-4-oxopentanoate [cytosol] + 5.68434e-14 5-Amino-6-(5'-phosphoribosylamino)uracil [cytosol] + 0.0002 5-Methyltetrahydrofolate [cytosol] + 2e-07 Acetyl-CoA [cytosol] + 1.42109e-14 Beta-Alanine [cytosol] + 0.001952 L-Alanine [cytosol] + 79.2 S-Adenosyl-L-methionine [cytosol] + 0.001124 L-Arginine [cytosol] + 0.000916 L-Asparagine [cytosol] + 1.47881 L-Aspartate [cytosol] + 1108.55 ATP C10H12N5O13P3 [cytosol] + 0.012692 Carbamoyl phosphate [cytosol] + 12 CDP-1,2-didodecanoylglycerol [cytosol] + 9.33333 CDP-1,2-dihexadec-9-enoylglycerol [cytosol] + 12 CDP-1,2-dihexadecanoylglycerol [cytosol] + 9.33333 CDP-1,2-dioctadec-11-enoylglycerol [cytosol] + 12 CDP-1,2-dioctadecanoylglycerol [cytosol] + 0.154074 Chorismate [cytosol] + 87.7971 CTP C9H12N3O14P3 [cytosol] + 67.797 L-Cysteine [cytosol] + 0.0001016 DCTP C9H12N3O13P3 [cytosol] + 8 Dodecanoyl-ACP (n-C12:0ACP) [cytosol] + 1.4652 Dihydroxyacetone phosphate [cytosol] + 1.38778e-17 Dihydroneopterin monophosphate [cytosol] + 0.08 Dihydropteroate [cytosol] + 600 6,7-Dimethyl-8-(1-D-ribityl)lumazine [cytosol] + 1.42109e-14 Dephospho-CoA [cytosol] + 0.161943 DUTP C9H11N2O14P3 [cytosol] + 0.324983 D-Erythrose 4-phosphate [cytosol] + 6.23519 FADH2 [cytosol] + 16 Fe2+ [cytosol] + 7.54869e-09 FMN C17H19N4O9P [cytosol] + 5.27885 Fumarate [cytosol] + 1.33333 D-Glucose 6-phosphate [cytosol] + 0.143113 GDP C10H12N5O11P2 [cytosol] + 1.55464 L-Glutamine [cytosol] + 788.141 L-Glutamate [cytosol] + 57.3333 Glycerol 3-phosphate [cytosol] + 400.081 GTP C10H12N5O14P3 [cytosol] + 6.7768e-13 1-hydroxy-2-methyl-2-(E)-butenyl 4-diphosphate [cytosol] + 1864.33 H2O [cytosol] + 6 Cis-hexadec-9-enoyl-[acyl-carrier protein] (n-C16:1) [cytosol] + 0.00036 L-Histidine [cytosol] + 56.0238 Tetrahydropteroyltri L glutamate C24H34N8O12 [cytosol] + 0.0143673 IMP C10H11N4O8P [cytosol] + 21.3333 Isopentenyl diphosphate [cytosol] + 0.001304 L-Lysine [cytosol] + 5 Malonyl-[acyl-carrier protein] [cytosol] + 0.000584 L-Methionine [cytosol] + 67.9586 5,10-Methylenetetrahydrofolate [cytosol] + 45.9931 NAD+ [cytosol] + 546.274 NADPH [cytosol] + 82.6164 O2 [cytosol] + 6 Octadecanoyl-ACP (n-C18:0ACP) [cytosol] + 4 Cis-octadec-11-enoyl-[acyl-carrier protein] (n-C18:1) [cytosol] + 1.73472e-18 Orotidine 5'-phosphate [cytosol] + 8.88178e-16 1,2-dihexadecanoyl-sn-glycerol 3-phosphate [cytosol] + 9 Palmitoyl-ACP (n-C16:0ACP) [cytosol] + 4 Phosphatidylethanolamine (dihexadec-9enoyl, n-C16:1) [cytosol] + 4 Phosphatidylethanolamine (dioctadec-11-enoyl, n-C18:1) [cytosol] + 6.32916e-12 Phosphatidylglycerophosphate (didodecanoyl, n-C12:0) [cytosol] + 0.000704 L-Phenylalanine [cytosol] + 7.72981e-20 O-Phospho-L-homoserine [cytosol] + 15 Porphobilinogen [cytosol] + 8 Protoporphyrinogen IX [cytosol] + 0.00084 L-Proline [cytosol] + 11.1928 5-Phospho-alpha-D-ribose 1-diphosphate [cytosol] + 0.00014 Putrescine [cytosol] + 2.51259 Pyruvate [cytosol] + 0.95634 Ubiquinone-8 [cytosol] + 200 D-Ribulose 5-phosphate [cytosol] + 40.7052 L-Serine [cytosol] + 0.017163 Sulfate [cytosol] + 1.2e-08 Succinyl-CoA [cytosol] + 4.20645 Succinic semialdehyde [cytosol] + 1.11022e-16 Trans-3-cis-9-palmitoleoyl-[acyl-carrier protein] [cytosol] + 3.23297e-13 Taurine C2H7NO3S [extracellular space] + 8.67362e-18 Trans-Dec-2-enoyl-[acyl-carrier protein] [cytosol] + 13.1219 L-Threonine [cytosol] + 2.48749e-16 L-Threonine [periplasm] + 2.59901 Toluene [cytosol] + 0.336587 Reduced thioredoxin [cytosol] + 1.15132 L-Tyrosine [cytosol] + 12 Uroporphyrinogen III [cytosol] + 77.4375 Uracil [cytosol] + 1.59073e-12 Urocanate C6H5N2O2 [cytosol] + 3.37508e-14 Urea CH4N2O [cytosol] + 1.33388 UTP C9H11N2O15P3 [cytosol] + 2.37985e-18 L-Valine [extracellular space] + 22.2168 L-Valine [periplasm] + 6.50724e-14 Vanillin [cytosol] + 43.2164 Vanillin [extracellular space] + 66.5395 Vanillate [cytosol] + 2.51997 Vanillate [extracellular space] + 1.49457e-16 Xanthosine [cytosol] + 0.324983 D-Xylulose 5-phosphate [cytosol] → 4.44089e-16 1-hexadec-9-enoyl-sn-glycerol 3-phosphate [cytosol] + 0.08 2 Amino 4 hydroxy 6 hydroxymethyl 7 8 dihydropteridine C7H9N5O2 [cytosol] + 6.7768e-13 2-C-methyl-D-erythritol 2,4-cyclodiphosphate [cytosol] + 6.03961e-14 2-Oxobutanoate [cytosol] + 4.44089e-16 2-phospho-4-(cytidine 5'-diphospho)-2-C-methyl-D-erythritol [cytosol] + 67.1051 3,4-Dihydroxybenzoate [cytosol] + 1.1508 3-(4-Hydroxyphenyl)pyruvate [cytosol] + 1.11022e-16 (R)-3-hydroxy-cis-palm-9-eoyl-[acyl-carrier protein] [cytosol] + 0.08 4-Aminobenzoate [cytosol] + 103.056 4-Hydroxybenzoate [cytosol] + 1.59073e-12 4-Imidazolone-5-propanoate [cytosol] + 1.42109e-14 N-((R)-4-Phosphopantothenoyl)-L-cysteine [cytosol] + 600 4-(1-D-Ribitylamino)-5-aminouracil [cytosol] + 5.68434e-14 5-Amino-6-(5'-phosphoribitylamino)uracil [cytosol] + 39.6667 ACP [cytosol] + 13.1209 Acetaldehyde [cytosol] + 569.328 ADP C10H12N5O10P2 [cytosol] + 79.2 S-Adenosyl-L-homocysteine [cytosol] + 1.38778e-17 2-Amino-4-hydroxy-6-(erythro-1,2,3-trihydroxypropyl)dihydropteridine triphosphate [cytosol] + 789.114 2-Oxoglutarate [cytosol] + 69.7933 AMP C10H12N5O7P [cytosol] + 3.46945e-18 Adenosine 5'-phosphosulfate [cytosol] + 2.59901 Benzyl alcohol [cytosol] + 1.42109e-14 N-Carbamoyl-beta-alanine [cytosol] + 8.67362e-18 Cis-dec-3-enoyl-[acyl-carrier protein] (n-C10:1) [cytosol] + 68.3299 CDP C9H12N3O11P2 [cytosol] + 74.1333 CMP C9H12N3O8P [cytosol] + 208.812 CO2 [cytosol] + 67.7966 CoA [cytosol] + 8 Cyclopropane phosphatidylethanolamine (dihexadec-9,10-cyclo-anoyl, n-C16:0 cyclo) [cytosol] + 8 Cyclopropane phosphatidylethanolamine (dioctadec-11,12-cyclo-anoyl, n-C18:0 cyclo) [cytosol] + 8 Cyclopropane phosphatidylglycerol (dihexadec-9,10-cyclo-anoyl, n-C16:0 cyclo) [cytosol] + 8 Cyclopropane phosphatidylglycerol (dioctadec-11,12-cyclo-anoyl, n-C18:0 cyclo) [cytosol] + 8 Coproporphyrinogen III [cytosol] + 0.161845 DATP C10H12N5O12P3 [cytosol] + 0.157379 DGTP C10H12N5O13P3 [cytosol] + 0.188396 7,8-Dihydrofolate [cytosol] + 1.73472e-18 (S)-Dihydroorotate [cytosol] + 2.22045e-16 Deamino-NAD+ [cytosol] + 0.161845 DTTP C10H13N2O14P3 [cytosol] + 8.30644e-18 DUDP C9H11N2O11P2 [cytosol] + 0.324983 D-Fructose 6-phosphate [cytosol] + 406.235 FAD [cytosol] + 66.5395 Formaldehyde [cytosol] + 4 Fe2+ [extracellular space] + 600.08 Formate [cytosol] + 151.679 Glyceraldehyde 3-phosphate [cytosol] + 13.1186 Glycine [cytosol] + 1.55431e-15 (R)-Glycerate [cytosol] + 0.08 Glycolate C2H3O3 [cytosol] + 3.60649e-15 GMP C10H12N5O8P [cytosol] + 1.47789 Hydrogen peroxide [cytosol] + 389.619 H+ [cytosol] + 8 Heme O C49H56FeN4O5 [cytosol] + 0.0133888 L-Isoleucine [cytosol] + 145.317 Indole [cytosol] + 0.00763379 L-Leucine [cytosol] + 39.9111 NADH [cytosol] + 553.821 NADP+ [cytosol] + 483.717 Ammonium [cytosol] + 8.88178e-16 1,2-didodecanoyl-sn-glycerol 3-phosphate [cytosol] + 1.42109e-14 Pantetheine 4'-phosphate [cytosol] + 8 Phosphatidylethanolamine (didodecanoyl, n-C12:0) [cytosol] + 8 Phosphatidylethanolamine (dihexadecanoyl, n-C16:0) [cytosol] + 8 Phosphatidylethanolamine (dioctadecanoyl, n-C18:0) [cytosol] + 8 Phosphatidylglycerol (didodecanoyl, n-C12:0) [cytosol] + 8 Phosphatidylglycerol (dihexadecanoyl, n-C16:0) [cytosol] + 8 Phosphatidylglycerol (dioctadecanoyl, n-C18:0) [cytosol] + 731.834 Phosphate [cytosol] + 0.00522611 Phosphate [periplasm] + 995.826 Diphosphate [cytosol] + 0.95634 Ubiquinol-8 [cytosol] + 2.22045e-16 Quinolinate [cytosol] + 1.49457e-16 D-Ribose [cytosol] + 8 Siroheme C42H36FeN4O16 [cytosol] + 0.017163 Sulfite [cytosol] + 0.017163 Sulfate [extracellular space] + 9.48529 Succinate [cytosol] + 3.23297e-13 Taurine C2H7NO3S [periplasm] + 67.8502 5,6,7,8-Tetrahydrofolate [cytosol] + 0.336587 Oxidized thioredoxin [cytosol] + 8.70415 L-Tryptophan [cytosol] + 0.0126944 UDP C9H11N2O12P2 [cytosol] + 1.33332 UDPglucose [cytosol] + 9.64088 UMP C9H11N2O9P [cytosol] + 812.456 L-Valine [cytosol] + 43.2164 Vanillin [periplasm] + 2.51997 Vanillate [periplasm] + 1.49457e-16 Xanthine [cytosol] | several | 2.3.1.-, 2.3.1.85, 2.3.1.86 | PP_4174 and PP_4174 and PP_4174 and PP_4174 and PP_4174 and PP_4174 and PP_1914 and PP_1914 and PP_1914 and PP_1914 and PP_4175 and PP_4175 and PP_4175 and PP_4175 and PP_1917 and PP_1844 and PP_1844 and PP_1844 and PP_1844 and PP_1844 and PP_0421 and PP_0417 and PP_0420 and PP_0514 and PP_2328 and PP_4998 and PP_1426 and PP_0723 and PP_2734 and PP_2734 and PP_2734 and PP_2734 and PP_1771 and PP_1596 and PP_1596 and PP_1596 and PP_1596 and PP_1596 and PP_3813 and PP_5132 and PP_1997 and PP_0392 and PP_2095 and PP_1086 and PP_0514 and PP_0528 and PP_3989 and PP_5139 and PP_5139 and PP_0631 and PP_2998 and PP_3363 and PP_4038 and PP_5286 and PP_1597 and PP_0527 and PP_0744 and PP_0602 and PP_4784 and PP_1520 and PP_1520 and PP_1520 and PP_1520 and PP_1520 and PP_3821 and PP_5296 and PP_0732 and PP_1977 and PP_1032 and PP_0528 and PP_2512 and PP_3813 and PP_0816 and PP_0186 and PP_0422 and PP_3511 and PP_1031 and PP_0565 and PP_0606 and PP_3511 and PP_0853 and PP_1618 and PP_1614 and PP_4699 and PP_2012 and PP_4869 and PP_0849 and PP_0849 and PP_0849 and PP_4810 and PP_0787 and PP_1815 and PP_5291 and PP_2329 and PP_4700 and PP_1777 and PP_0520 and PP_0520 and PP_0520 and PP_0520 and PP_0520 and PP_4097 and PP_4097 and PP_4097 and PP_4097 and PP_4097 and PP_4565 and PP_0438 and PP_3322 and PP_5285 and PP_5285 and PP_1995 and PP_4908 and PP_4908 and PP_4908 and PP_4908 and PP_4908 and PP_4677 and PP_4677 and PP_4677 and PP_4677 and PP_4677 and PP_5123 and PP_1231 and PP_0602 and PP_0517 and PP_0515 and PP_1177 and PP_1179 and PP_1177 and PP_1179 and PP_1177 and PP_1179 and PP_1303 and PP_1304 and PP_3999 and PP_3999 and PP_0213 and PP_4190 and PP_4191 and PP_4192 and PP_4193 and PP_4190 and PP_4191 and PP_4192 and PP_4193 and PP_4185 and PP_4186 and PP_4174 and PP_0234 and PP_0321 and PP_5149 and PP_1471 and PP_1137 and PP_1138 and PP_1139 and PP_1140 and PP_1141 and PP_4965 and PP_5141 and PP_5069 and PP_0083 and PP_0082 and PP_4299 and PP_3590 and PP_1771 and PP_3999 and PP_0187 and PP_5074 and PP_0614 and PP_0746 and PP_5033 and PP_2843 and PP_2844 and PP_2845 and PP_3511 and PP_4863 and PP_4864 and PP_4865 and PP_4866 and PP_4867 and PP_3739 and PP_3739 and PP_3357 and PP_3357 and PP_3357 and PP_3736 and PP_3737 and pWW0_129 and pWW0_130 and PP_2460 | -
3-hydroxyacyl-[acyl-carrier-protein] dehydratase (n-C12:0) | 7.77156e-16 2-Hydroxy-3-oxopropanoate [cytosol] + 33.6058 3,4-dihydroxybenzaldehyde [cytosol] + (R)-3-Hydroxydodecanoyl-[acyl-carrier protein] [cytosol] + 86.0105 C'-(3-Indolyl)-glycerol 3-phosphate [cytosol] + 827.958 3-Methyl-2-oxobutanoate [cytosol] + 2.39808e-14 4-Hydroxybenzaldehyde [cytosol] + 3.61318e-15 ATP C10H12N5O13P3 [cytosol] + 1.87688e-18 CoA [cytosol] + 0.0748439 D-Erythrose 4-phosphate [cytosol] + 13.0292 FADH2 [cytosol] + 13.0292 Fumarate [cytosol] + 827.958 L-Glutamate [cytosol] + 1646.45 H2O [cytosol] + 32.5924 Tetrahydropteroyltri L glutamate C24H34N8O12 [cytosol] + 436.154 NAD+ [cytosol] + 1195.81 NADP+ [cytosol] + 8.58343 O2 [cytosol] + 5.65461e-20 O-Phospho-L-homoserine [cytosol] + 2.30926e-14 5-Phospho-alpha-D-ribose 1-diphosphate [cytosol] + 2.72511e-16 Ubiquinone-8 [cytosol] + 8.70437 L-Serine [cytosol] + 1196.81 Succinic semialdehyde [cytosol] + 1.06581e-14 Taurine C2H7NO3S [extracellular space] + 3.63366e-17 Trans-Dec-2-enoyl-[acyl-carrier protein] [cytosol] + 9.72584 L-Threonine [cytosol] + 5.85889e-17 L-Threonine [periplasm] + 1.77636e-15 Toluene [cytosol] + 1.13658e-13 Oxidized thioredoxin [cytosol] + 4.9738e-14 L-Tyrosine [cytosol] + 2.91703e-17 UDP C9H11N2O12P2 [cytosol] + 2.30926e-14 Uracil [cytosol] + 1.59073e-12 Urocanate C6H5N2O2 [cytosol] + 23.1847 Urea CH4N2O [cytosol] + 5.66281e-17 L-Valine [extracellular space] + 3.49609e-15 L-Valine [periplasm] + 411.132 Vanillin [cytosol] + 161.763 Vanillin [extracellular space] + 1.07433 Vanillate [extracellular space] + 3.88578e-15 Xanthosine [cytosol] + 0.0748439 D-Xylulose 5-phosphate [cytosol] → 2.58112 2-Oxobutanoate [cytosol] + 42.1892 3,4-Dihydroxybenzoate [cytosol] + 4.9738e-14 3-(4-Hydroxyphenyl)pyruvate [cytosol] + 2.39808e-14 4-Hydroxybenzoate [cytosol] + 1.59073e-12 4-Imidazolone-5-propanoate [cytosol] + 7.14472 Acetaldehyde [cytosol] + 3.61318e-15 ADP C10H12N5O10P2 [cytosol] + 827.958 2-Oxoglutarate [cytosol] + 1.77636e-15 Benzyl alcohol [cytosol] + 3.63366e-17 Cis-dec-3-enoyl-[acyl-carrier protein] (n-C10:1) [cytosol] + 23.1847 CO2 [cytosol] + Dodecanoyl-ACP (n-C12:0ACP) [cytosol] + 2.91703e-17 DUDP C9H11N2O11P2 [cytosol] + 0.0748439 D-Fructose 6-phosphate [cytosol] + 13.0292 FAD [cytosol] + 8.58343 Formaldehyde [cytosol] + 86.0854 Glyceraldehyde 3-phosphate [cytosol] + 7.14472 Glycine [cytosol] + 7.77156e-16 (R)-Glycerate [cytosol] + 3227.15 H+ [cytosol] + 77.3062 Indole [cytosol] + 436.154 NADH [cytosol] + 1195.81 NADPH [cytosol] + 48.9506 Ammonium [cytosol] + 3.61324e-15 Phosphate [cytosol] + 2.30926e-14 Diphosphate [cytosol] + 2.72511e-16 Ubiquinol-8 [cytosol] + 3.88578e-15 D-Ribose [cytosol] + 1209.84 Succinate [cytosol] + 1.87688e-18 Succinyl-CoA [cytosol] + 1.06581e-14 Taurine C2H7NO3S [periplasm] + 1.13658e-13 Reduced thioredoxin [cytosol] + 8.70437 L-Tryptophan [cytosol] + 2.30926e-14 UMP C9H11N2O9P [cytosol] + 827.958 L-Valine [cytosol] + 161.763 Vanillin [periplasm] + 402.548 Vanillate [cytosol] + 1.07433 Vanillate [periplasm] + 3.88578e-15 Xanthine [cytosol] | several | 2.3.1.-, 2.3.1.85, 2.3.1.86 | PP_4174 and PP_1177 and PP_1179 and PP_0213 and PP_4190 and PP_4191 and PP_4192 and PP_4193 and PP_4190 and PP_4191 and PP_4192 and PP_4193 and PP_4185 and PP_4186 and PP_4174 and PP_0234 and PP_0321 and PP_5149 and PP_1471 and PP_1137 and PP_1138 and PP_1139 and PP_1140 and PP_1141 and PP_4965 and PP_5069 and PP_0083 and PP_0082 and PP_4299 and PP_3590 and PP_0746 and PP_5033 and PP_2843 and PP_2844 and PP_2845 and PP_3511 and PP_4863 and PP_4864 and PP_4865 and PP_4866 and PP_4867 and PP_3739 and PP_3739 and PP_3357 and PP_3357 and PP_3357 and PP_3736 and PP_3737 and pWW0_129 and pWW0_130 and PP_2460 | -

Subsystem: Cell Envelope Biosynthesis